One subsystem of EMBL GEMs Lactobacillus ingluviei str Autruche 4, a genome-scale metabolic model of Lactobacillus ingluviei str Autruche 4: 9 reactions and 12 genes.
The model file names no subsystems; reactions are grouped by the subsystem or pathway that their identifiers have in BiGG, VMH, KEGG or MetaCyc, so a group may be only a fragment of its pathway.

1. D-serine dehydrogenase
   NADP+ + D-Serine ⇌ 2-Aminomalonate semialdehyde + H+ + NADPH  (cytosol)
   Genes: WP_019206553.1

2. L-serine dehydrogenase, EC 1.1.1.276
   NADP+ + L-Serine ⇌ 2-Aminomalonate semialdehyde + H+ + NADPH  (cytosol)
   Genes: WP_019206553.1 or WP_019206591.1

3. Glycerate kinase, EC 2.7.1.31
   ATP + (R)-Glycerate → D-Glycerate 2-phosphate + ADP + H+  (cytosol)
   Genes: WP_019206093.1

4. Phosphoglycerate dehydrogenase, EC 1.1.1.95
   3-Phospho-D-glycerate + NAD+ → 3-Phosphohydroxypyruvate + H+ + NADH  (cytosol)
   Genes: WP_019206466.1 or WP_019206473.1 or WP_019206502.1

5. Phosphoserine transaminase, EC 2.6.1.52
   3-Phosphohydroxypyruvate + L-Glutamate → 2-Oxoglutarate + O-Phospho-L-serine  (cytosol)
   Genes: WP_019206472.1

6. Phosphoserine phosphatase (L-serine), EC 3.1.3.3
   H2O + O-Phospho-L-serine → Phosphate + L-Serine  (cytosol)
   Genes: WP_019206409.1

7. Glycine hydroxymethyltransferase, reversible, EC 2.1.2.1
   L-Serine + 5,6,7,8-Tetrahydrofolate ⇌ Glycine + H2O + 5,10-Methylenetetrahydrofolate  (cytosol)
   Genes: WP_019205416.1

8. L-serine deaminase, EC 4.3.1.19
   L-Serine → Ammonium + Pyruvate  (cytosol)
   Genes: WP_019205403.1 and WP_019205404.1

9. L-threonine dehydrogenase, EC 1.1.1.103
   NAD+ + L-Threonine → L-2-Amino-3-oxobutanoate + H+ + NADH  (cytosol)
   Genes: WP_019206276.1

Subsystem: Glycine and Serine Metabolism